A KEGG organism pathway
Organism: Betaproteobacteria bacterium GR16-43 (Prokaryotes > Bacteria > Betaproteobacteria > unclassified Betaproteobacteria) (part 4 of 7)
Derived from the reference map by orthology, which does not show that the pathway is active here.

## Reaction sequence 58 (genes listed for only part of it)
1. Oxaloacetate <=> Phosphoenolpyruvate. GTP + Oxaloacetate <=> GDP + Phosphoenolpyruvate + CO2 (R00431, EC 4.1.1.32). Catalysed by phosphoenolpyruvate carboxykinase (GTP): BWI17_10210. Alternatively: ITP + Oxaloacetate <=> IDP + Phosphoenolpyruvate + CO2 (R00726, EC 4.1.1.32). Catalysed by phosphoenolpyruvate carboxykinase (GTP): BWI17_10210.
2. Phosphoenolpyruvate <=> 2-Phospho-D-glycerate. Reaction R00658 (BWI17_10410), as in step 5 of reaction sequence 18.
3. 2-Phospho-D-glycerate <=> 3-Phospho-D-glycerate. Reaction R01518 (gpmA, BWI17_13875), as in step 4 of reaction sequence 18.
4. 3-Phospho-D-glycerate <=> 3-Phospho-D-glyceroyl phosphate. Reaction R01512 (BWI17_08310), as in step 3 of reaction sequence 18.
5. 3-Phospho-D-glyceroyl phosphate <=> D-Glyceraldehyde 3-phosphate. Reaction R01061 (BWI17_08320), as in step 2 of reaction sequence 18.
6. D-Glyceraldehyde 3-phosphate <=> Glycerone phosphate. Reaction R01015 (BWI17_09970), as in step 1 of reaction sequence 18.
7. Glycerone phosphate + D-Glyceraldehyde 3-phosphate <=> D-Fructose 1,6-bisphosphate. Reaction R01068 (BWI17_08275), as in step 4 of reaction sequence 54.
8. D-Fructose 1,6-bisphosphate <=> D-Fructose 6-phosphate. Reaction R00762. No gene is listed for this step.

## Reaction sequence 59 (genes listed for only part of it)
1. Chorismate <=> 4-Hydroxybenzoate. 4-Hydroxybenzoate + Pyruvate <=> Chorismate (R01302, EC 4.1.3.40). Catalysed by chorismate lyase: BWI17_04790.
2. 4-Hydroxybenzoate + all-trans-Polyprenyl diphosphate <=> 4-Hydroxy-3-polyprenylbenzoate. all-trans-Polyprenyl diphosphate + 4-Hydroxybenzoate <=> 4-Hydroxy-3-polyprenylbenzoate + Diphosphate (R05000, EC 2.5.1.39). Catalysed by 4-hydroxybenzoate polyprenyltransferase: BWI17_04785.
3. 4-Hydroxy-3-polyprenylbenzoate <=> 2-Polyprenylphenol. Reaction R04985. No gene is listed for this step.
4. 2-Polyprenylphenol <=> 2-Polyprenyl-6-hydroxyphenol. 2-Polyprenylphenol + NADPH + H+ + Oxygen <=> 2-Polyprenyl-6-hydroxyphenol + NADP+ + H2O (R08768, EC 1.14.13.240). Catalysed by 2-polyprenylphenol 6-hydroxylase: BWI17_03115.
5. 2-Polyprenyl-6-hydroxyphenol <=> 2-Polyprenyl-6-methoxyphenol. 2-Polyprenyl-6-hydroxyphenol + S-Adenosyl-L-methionine <=> 2-Polyprenyl-6-methoxyphenol + S-Adenosyl-L-homocysteine (R08769, EC 2.1.1.222). Catalysed by 2-polyprenyl-6-hydroxyphenyl methylase / 3-demethylubiquinone-9 3-methyltransferase: BWI17_13620.
6. 2-Polyprenyl-6-methoxyphenol <=> 2-Methoxy-6-all-trans-polyprenyl-1,4-benzoquinol. 2-Polyprenyl-6-methoxyphenol + Oxygen <=> 2-Methoxy-6-all-trans-polyprenyl-1,4-benzoquinol + H2O (R12658, EC 1.14.13.-). Catalysed by 2-octaprenyl-6-methoxyphenol hydroxylase: BWI17_03120.
7. 2-Methoxy-6-all-trans-polyprenyl-1,4-benzoquinol <=> 5-Methoxy-2-methyl-3-(all-trans-polyprenyl)benzene-1,4-diol. S-Adenosyl-L-methionine + 2-Methoxy-6-all-trans-polyprenyl-1,4-benzoquinol <=> S-Adenosyl-L-homocysteine + 5-Methoxy-2-methyl-3-(all-trans-polyprenyl)benzene-1,4-diol (R09737, EC 2.1.1.201). Catalysed by demethylmenaquinone methyltransferase / 2-methoxy-6-polyprenyl-1,4-benzoquinol methylase: BWI17_06385.
8. 5-Methoxy-2-methyl-3-(all-trans-polyprenyl)benzene-1,4-diol <=> 3-Demethylubiquinol. 5-Methoxy-2-methyl-3-(all-trans-polyprenyl)benzene-1,4-diol + Reduced acceptor + Oxygen <=> 3-Demethylubiquinol + Acceptor + H2O (R12067, EC 1.14.99.60). Catalysed by 3-demethoxyubiquinol 3-hydroxylase: BWI17_03055.
9. 3-Demethylubiquinol <=> Ubiquinol. S-Adenosyl-L-methionine + 3-Demethylubiquinol <=> S-Adenosyl-L-homocysteine + Ubiquinol (R12657, EC 2.1.1.64). Catalysed by 2-polyprenyl-6-hydroxyphenyl methylase / 3-demethylubiquinone-9 3-methyltransferase: BWI17_13620.

## Reaction sequence 60 (genes listed for only part of it)
1. D-Glyceraldehyde 3-phosphate + Pyruvate <=> 1-Deoxy-D-xylulose 5-phosphate. Pyruvate + D-Glyceraldehyde 3-phosphate <=> 1-Deoxy-D-xylulose 5-phosphate + CO2 (R05636, EC 2.2.1.7). Catalysed by 1-deoxy-D-xylulose-5-phosphate synthase: BWI17_07755.
2. 1-Deoxy-D-xylulose 5-phosphate <=> 2-C-Methyl-D-erythritol 4-phosphate. 2-C-Methyl-D-erythritol 4-phosphate + NADP+ <=> 1-Deoxy-D-xylulose 5-phosphate + NADPH + H+ (R05688, EC 1.1.1.267). Catalysed by 1-deoxy-D-xylulose-5-phosphate reductoisomerase: BWI17_22065.
3. 2-C-Methyl-D-erythritol 4-phosphate <=> 4-(Cytidine 5'-diphospho)-2-C-methyl-D-erythritol. 2-C-Methyl-D-erythritol 4-phosphate + CTP <=> 4-(Cytidine 5'-diphospho)-2-C-methyl-D-erythritol + Diphosphate (R05633, EC 2.7.7.60). Catalysed by 2-C-methyl-D-erythritol 4-phosphate cytidylyltransferase: BWI17_13885.
4. 4-(Cytidine 5'-diphospho)-2-C-methyl-D-erythritol <=> 2-Phospho-4-(cytidine 5'-diphospho)-2-C-methyl-D-erythritol. 4-(Cytidine 5'-diphospho)-2-C-methyl-D-erythritol + ATP <=> 2-Phospho-4-(cytidine 5'-diphospho)-2-C-methyl-D-erythritol + ADP (R05634, EC 2.7.1.148). Catalysed by 4-diphosphocytidyl-2-C-methyl-D-erythritol kinase: BWI17_03290.
5. 2-Phospho-4-(cytidine 5'-diphospho)-2-C-methyl-D-erythritol <=> 2-C-Methyl-D-erythritol 2,4-cyclodiphosphate. 2-Phospho-4-(cytidine 5'-diphospho)-2-C-methyl-D-erythritol <=> 2-C-Methyl-D-erythritol 2,4-cyclodiphosphate + CMP (R05637, EC 4.6.1.12). Catalysed by 2-C-methyl-D-erythritol 2,4-cyclodiphosphate synthase: BWI17_13890.
6. 2-C-Methyl-D-erythritol 2,4-cyclodiphosphate <=> 1-Hydroxy-2-methyl-2-butenyl 4-diphosphate. 2-C-Methyl-D-erythritol 2,4-cyclodiphosphate + 2 Reduced ferredoxin <=> 1-Hydroxy-2-methyl-2-butenyl 4-diphosphate + H2O + 2 Oxidized ferredoxin (R08689, EC 1.17.7.1). Catalysed by (E)-4-hydroxy-3-methylbut-2-enyl-diphosphate synthase: BWI17_12715. Alternatively: 1-Hydroxy-2-methyl-2-butenyl 4-diphosphate + H2O + Oxidized flavodoxin <=> 2-C-Methyl-D-erythritol 2,4-cyclodiphosphate + Reduced flavodoxin (R10859, EC 1.17.7.3). Catalysed by (E)-4-hydroxy-3-methylbut-2-enyl-diphosphate synthase: BWI17_12715.
7. 1-Hydroxy-2-methyl-2-butenyl 4-diphosphate <=> Isopentenyl diphosphate. 1-Hydroxy-2-methyl-2-butenyl 4-diphosphate + 2 Reduced ferredoxin + 2 H+ <=> Isopentenyl diphosphate + 2 Oxidized ferredoxin + H2O (R05884, EC 1.17.7.4). Catalysed by 4-hydroxy-3-methylbut-2-en-1-yl diphosphate reductase: BWI17_08445.
8. Isopentenyl diphosphate <=> Dimethylallyl diphosphate. Reaction R01123. No gene is listed for this step.

## Reaction sequence 61
1. L-Glutamine <=> Carbamoyl phosphate. Reaction R00575 (carB, BWI17_09905), as in step 2 of reaction sequence 22.
2. Carbamoyl phosphate <=> N-Carbamoyl-L-aspartate. Carbamoyl phosphate + L-Aspartate <=> Orthophosphate + N-Carbamoyl-L-aspartate (R01397, EC 2.1.3.2). Catalysed by aspartate carbamoyltransferase catalytic subunit: BWI17_01785, BWI17_05960.
3. N-Carbamoyl-L-aspartate <=> (S)-Dihydroorotate. (S)-Dihydroorotate + H2O <=> N-Carbamoyl-L-aspartate (R01993, EC 3.5.2.3). Catalysed by dihydroorotase: BWI17_01580, BWI17_05965, BWI17_15130.
4. (S)-Dihydroorotate <=> Orotate. (S)-Dihydroorotate + Quinone <=> Orotate + Hydroquinone (R01868, EC 1.3.5.2). Catalysed by dihydroorotate dehydrogenase: BWI17_13235.
5. Orotate + 5-Phospho-alpha-D-ribose 1-diphosphate <=> Orotidine 5'-phosphate. Orotidine 5'-phosphate + Diphosphate <=> Orotate + 5-Phospho-alpha-D-ribose 1-diphosphate (R01870, EC 2.4.2.10). Catalysed by orotate phosphoribosyltransferase: BWI17_06175.
6. Orotidine 5'-phosphate <=> UMP. Orotidine 5'-phosphate <=> UMP + CO2 (R00965, EC 4.1.1.23). Catalysed by orotidine-5'-phosphate decarboxylase: BWI17_13695.

## Reaction sequence 62 (genes listed for only part of it)
1. L-Leucine <=> 4-Methyl-2-oxopentanoate. L-Leucine + 2-Oxoglutarate <=> 4-Methyl-2-oxopentanoate + L-Glutamate (R01090, EC 2.6.1.42). Catalysed by branched-chain amino acid aminotransferase: BWI17_12560.
2. 4-Methyl-2-oxopentanoate + Enzyme N6-(lipoyl)lysine => [Dihydrolipoyllysine-residue (2-methylpropanoyl)transferase] S-(3-methylbutanoyl)dihydrolipoyllysine. Reaction R07601 then R07602. No gene is listed for this step.
3. [Dihydrolipoyllysine-residue (2-methylpropanoyl)transferase] S-(3-methylbutanoyl)dihydrolipoyllysine <=> 3-Methylbutanoyl-CoA + Enzyme N6-(dihydrolipoyl)lysine. Reaction R04097. No gene is listed for this step.
4. Enzyme N6-(dihydrolipoyl)lysine <=> Enzyme N6-(lipoyl)lysine. Reaction R07618 (BWI17_17500, BWI17_18835, BWI17_19775), as in step 6 of reaction sequence 3.
5. From the product of step 3: 3-Methylbutanoyl-CoA <=> 3-Methylcrotonyl-CoA. 3-Methylbutanoyl-CoA + FAD <=> 3-Methylcrotonyl-CoA + FADH2 (R04095, EC 1.3.8.4, 1.3.8.7). Catalysed by acyl-CoA dehydrogenase: BWI17_04650, BWI17_05475; isovaleryl-CoA dehydrogenase: BWI17_17035.
6. 3-Methylcrotonyl-CoA <=> 3-Methylglutaconyl-CoA. ATP + 3-Methylcrotonyl-CoA + HCO3- <=> ADP + Orthophosphate + 3-Methylglutaconyl-CoA (R04138, EC 6.4.1.4). Catalysed by 3-methylcrotonyl-CoA carboxylase alpha subunit: BWI17_17120; 3-methylcrotonyl-CoA carboxylase beta subunit: BWI17_17085.
7. 3-Methylglutaconyl-CoA <=> (S)-3-Hydroxy-3-methylglutaryl-CoA. (S)-3-Hydroxy-3-methylglutaryl-CoA <=> 3-Methylglutaconyl-CoA + H2O (R02085, EC 4.2.1.18). Catalysed by methylglutaconyl-CoA hydratase: BWI17_17090.
8. (S)-3-Hydroxy-3-methylglutaryl-CoA <=> Acetoacetate. (S)-3-Hydroxy-3-methylglutaryl-CoA <=> Acetyl-CoA + Acetoacetate (R01360, EC 4.1.3.4). Catalysed by hydroxymethylglutaryl-CoA lyase: BWI17_00210, BWI17_02085, BWI17_05615.

## Reaction sequence 63 (genes listed for only part of it)
1. L-Tryptophan <=> L-Formylkynurenine. L-Tryptophan + Oxygen <=> L-Formylkynurenine (R00678, EC 1.13.11.11). Catalysed by tryptophan 2,3-dioxygenase: BWI17_07425.
2. L-Formylkynurenine <=> L-Kynurenine. L-Formylkynurenine + H2O <=> Formate + L-Kynurenine (R01959, EC 3.5.1.9). Catalysed by arylformamidase: BWI17_00070.
3. L-Kynurenine <=> 3-Hydroxy-L-kynurenine. Reaction R01960. No gene is listed for this step.
4. 3-Hydroxy-L-kynurenine <=> 3-Hydroxyanthranilate. 3-Hydroxy-L-kynurenine + H2O <=> 3-Hydroxyanthranilate + L-Alanine (R02668, EC 3.7.1.3). Catalysed by kynureninase: BWI17_19630.
5. 3-Hydroxyanthranilate <=> 2-Amino-3-carboxymuconate semialdehyde. Reaction R02665. No gene is listed for this step.
6. 2-Amino-3-carboxymuconate semialdehyde <=> Quinolinate. Quinolinate + H2O <=> 2-Amino-3-carboxymuconate semialdehyde (R04293). Non-enzymatic.
7. Quinolinate <=> Nicotinate D-ribonucleotide. Nicotinate D-ribonucleotide + Diphosphate + CO2 <=> Quinolinate + 5-Phospho-alpha-D-ribose 1-diphosphate (R03348, EC 2.4.2.19). Catalysed by nicotinate-nucleotide pyrophosphorylase (carboxylating): BWI17_02245, BWI17_14990.
8. Nicotinate D-ribonucleotide <=> Deamino-NAD+. ATP + Nicotinate D-ribonucleotide <=> Diphosphate + Deamino-NAD+ (R03005, EC 2.7.7.18). Catalysed by nicotinate-nucleotide adenylyltransferase: BWI17_04515.
9. Deamino-NAD+ <=> NAD+. ATP + Deamino-NAD+ + L-Glutamine + H2O <=> AMP + Diphosphate + NAD+ + L-Glutamate (R00257, EC 6.3.5.1). Catalysed by NAD+ synthase (glutamine-hydrolysing): BWI17_13740.

## Reaction sequence 64 (genes listed for only part of it)
1. Sulfur-carrier protein <=> Adenylyl-[sulfur-carrier protein]. Reaction R07459. No gene is listed for this step.
2. Adenylyl-[sulfur-carrier protein] <=> Thiocarboxy-[sulfur-carrier protein]. Reaction R07461. No gene is listed for this step.
3. New starting compound: L-Tyrosine <=> Iminoglycine. Reaction R10246. No gene is listed for this step.
4. 1-Deoxy-D-xylulose 5-phosphate + Iminoglycine + Thiocarboxy-[sulfur-carrier protein] <=> 2-[(2R,5Z)-2-Carboxy-4-methylthiazol-5(2H)-ylidene]ethyl phosphate. 1-Deoxy-D-xylulose 5-phosphate + Iminoglycine + Thiocarboxy-[sulfur-carrier protein] <=> 2-[(2R,5Z)-2-Carboxy-4-methylthiazol-5(2H)-ylidene]ethyl phosphate + Sulfur-carrier protein + 2 H2O (R10247, EC 2.8.1.10). Catalysed by thiazole synthase: BWI17_04865.
5. 2-[(2R,5Z)-2-Carboxy-4-methylthiazol-5(2H)-ylidene]ethyl phosphate <=> 2-(2-Carboxy-4-methylthiazol-5-yl)ethyl phosphate. Reaction R09977. No gene is listed for this step.
6. New starting compound: Aminoimidazole ribotide <=> 4-Amino-2-methyl-5-(phosphooxymethyl)pyrimidine. Aminoimidazole ribotide + S-Adenosyl-L-methionine <=> 4-Amino-2-methyl-5-(phosphooxymethyl)pyrimidine + 5'-Deoxyadenosine + L-Methionine + Formate + CO (R03472, EC 4.1.99.17). Catalysed by phosphomethylpyrimidine synthase: BWI17_05040.
7. 4-Amino-2-methyl-5-(phosphooxymethyl)pyrimidine <=> 4-Amino-5-hydroxymethyl-2-methylpyrimidine diphosphate. ATP + 4-Amino-2-methyl-5-(phosphooxymethyl)pyrimidine <=> ADP + 4-Amino-5-hydroxymethyl-2-methylpyrimidine diphosphate (R04509, EC 2.7.4.7). Catalysed by hydroxymethylpyrimidine/phosphomethylpyrimidine kinase: BWI17_05105.
8. 4-Amino-5-hydroxymethyl-2-methylpyrimidine diphosphate + 2-(2-Carboxy-4-methylthiazol-5-yl)ethyl phosphate <=> Thiamin monophosphate. 4-Amino-5-hydroxymethyl-2-methylpyrimidine diphosphate + 2-(2-Carboxy-4-methylthiazol-5-yl)ethyl phosphate <=> Thiamin monophosphate + Diphosphate + CO2 (R10712, EC 2.5.1.3). Catalysed by thiamine-phosphate pyrophosphorylase: BWI17_05110.
9. Thiamin monophosphate <=> Thiamin diphosphate. ATP + Thiamin monophosphate <=> ADP + Thiamin diphosphate (R00617, EC 2.7.4.16). Catalysed by thiamine-monophosphate kinase: BWI17_18865.

## Reaction sequence 65
1. L-Tyrosine <=> 3-(4-Hydroxyphenyl)pyruvate. L-Tyrosine + 2-Oxoglutarate <=> 3-(4-Hydroxyphenyl)pyruvate + L-Glutamate (R00734, EC 2.6.1.1, 2.6.1.9). Catalysed by aspartate aminotransferase: BWI17_15790; histidinol-phosphate aminotransferase: BWI17_08625, BWI17_13655.
2. 3-(4-Hydroxyphenyl)pyruvate <=> Homogentisate. 3-(4-Hydroxyphenyl)pyruvate + Oxygen <=> Homogentisate + CO2 (R02521, EC 1.13.11.27). Catalysed by 4-hydroxyphenylpyruvate dioxygenase: BWI17_06750, BWI17_09655.
3. Homogentisate <=> 4-Maleylacetoacetate. Homogentisate + Oxygen <=> 4-Maleylacetoacetate (R02519, EC 1.13.11.5). Catalysed by homogentisate 1,2-dioxygenase: BWI17_09660.
4. 4-Maleylacetoacetate <=> 4-Fumarylacetoacetate (R03181, EC 5.2.1.2). Catalysed by maleylacetoacetate isomerase: BWI17_12170.
5. 4-Fumarylacetoacetate <=> Acetoacetate + Fumarate. Acetoacetate + Fumarate <=> 4-Fumarylacetoacetate + H2O (R01364, EC 3.7.1.2). Catalysed by fumarylacetoacetate (FAA) hydrolase: BWI17_09665.

## Reaction sequence 66 (genes listed for only part of it)
1. D-Erythrose 4-phosphate <=> 4-Phospho-D-erythronate. Reaction R01825. No gene is listed for this step.
2. 4-Phospho-D-erythronate <=> 2-Oxo-3-hydroxy-4-phosphobutanoate. Reaction R04210. No gene is listed for this step.
3. 2-Oxo-3-hydroxy-4-phosphobutanoate <=> O-Phospho-4-hydroxy-L-threonine. O-Phospho-4-hydroxy-L-threonine + 2-Oxoglutarate <=> 2-Oxo-3-hydroxy-4-phosphobutanoate + L-Glutamate (R05085, EC 2.6.1.52). Catalysed by phosphoserine aminotransferase: BWI17_13640.
4. O-Phospho-4-hydroxy-L-threonine <=> 2-Amino-3-oxo-4-phosphonooxybutyrate. O-Phospho-4-hydroxy-L-threonine + NAD+ <=> 2-Amino-3-oxo-4-phosphonooxybutyrate + NADH + H+ (R05681, EC 1.1.1.262). Catalysed by 4-hydroxythreonine-4-phosphate dehydrogenase: BWI17_03150.
5. 2-Amino-3-oxo-4-phosphonooxybutyrate <=> 3-Amino-2-oxopropyl phosphate. 2-Amino-3-oxo-4-phosphonooxybutyrate <=> 3-Amino-2-oxopropyl phosphate + CO2 (R07406, EC 1.1.1.262). Catalysed by 4-hydroxythreonine-4-phosphate dehydrogenase: BWI17_03150.
6. 3-Amino-2-oxopropyl phosphate <=> Pyridoxine phosphate. 3-Amino-2-oxopropyl phosphate + 1-Deoxy-D-xylulose 5-phosphate <=> Pyridoxine phosphate + Orthophosphate + 2 H2O (R05838, EC 2.6.99.2). Catalysed by pyridoxine 5-phosphate synthase: BWI17_15370.
7. Pyridoxine phosphate <=> Pyridoxal phosphate. Pyridoxine phosphate + Oxygen <=> Hydrogen peroxide + Pyridoxal phosphate (R00278, EC 1.4.3.5). Catalysed by pyridoxamine 5'-phosphate oxidase: BWI17_22260.

## Reaction sequence 67 (genes listed for only part of it)
1. Nitrate <=> Nitrite. Reaction R00798 (BWI17_00010, BWI17_21625, BWI17_21630), as in step 1 of reaction sequence 36.
* Alternative to step 1: Nitrate <=> Nitrite. 2 Ferrocytochrome + Nitrate <=> 2 Ferricytochrome + Nitrite + H2O (R03071, EC 1.9.6.1). Catalysed by nitrate reductase (cytochrome): BWI17_21625.
2. Nitrite <=> Nitric oxide. Nitric oxide + H2O + Ferricytochrome c <=> Nitrite + Ferrocytochrome c + H+ (R00783, EC 1.7.2.1). Catalysed by nitrite reductase (NO-forming): BWI17_21665. Alternatively: Nitric oxide + H2O + Oxidized azurin <=> Nitrite + Reduced azurin + H+ (R00785, EC 1.7.2.1). Catalysed by nitrite reductase (NO-forming): BWI17_21665.
3. Nitric oxide <=> Nitrous oxide. 2 Nitric oxide + 2 Ferrocytochrome c + 2 H+ <=> Nitrous oxide + 2 Ferricytochrome c + H2O (R00294, EC 1.7.2.5). Catalysed by nitric oxide reductase subunit B: BWI17_21645.
4. Nitrous oxide <=> Nitrogen. Reaction R02804. No gene is listed for this step.

## Reaction sequence 68 (genes listed for only part of it)
1. L-Valine <=> 3-Methyl-2-oxobutanoic acid. Reaction R01214 (BWI17_12560), as in step 5 of reaction sequence 5.
2. 3-Methyl-2-oxobutanoic acid <=> 2-Dehydropantoate. 5,10-Methylenetetrahydrofolate + 3-Methyl-2-oxobutanoic acid + H2O <=> Tetrahydrofolate + 2-Dehydropantoate (R01226, EC 2.1.2.11). Catalysed by 3-methyl-2-oxobutanoate hydroxymethyltransferase: BWI17_00250.
3. 2-Dehydropantoate <=> (R)-Pantoate. (R)-Pantoate + NADP+ <=> 2-Dehydropantoate + NADPH + H+ (R02472, EC 1.1.1.169). Catalysed by 2-dehydropantoate 2-reductase: BWI17_10260, BWI17_11065, BWI17_13850.
4. New starting compound: L-Aspartate <=> beta-Alanine. Reaction R00489. No gene is listed for this step.
5. (R)-Pantoate + beta-Alanine <=> Pantothenate. ATP + (R)-Pantoate + beta-Alanine <=> AMP + Diphosphate + Pantothenate (R02473, EC 6.3.2.1). Catalysed by pantoate--beta-alanine ligase: BWI17_00245.

## Reaction sequence 69 (genes listed for only part of it)
1. Xanthine <=> Urate. Reaction R02103 (BWI17_15635, BWI17_15630), as in step 7 of reaction sequence 21.
2. Urate <=> 5-Hydroxyisourate. Reaction R02106 or R09514. No gene is listed for this step.
3. 5-Hydroxyisourate <=> 5-Hydroxy-2-oxo-4-ureido-2,5-dihydro-1H-imidazole-5-carboxylate. 5-Hydroxyisourate + H2O <=> 5-Hydroxy-2-oxo-4-ureido-2,5-dihydro-1H-imidazole-5-carboxylate (R06601, EC 3.5.2.17). Catalysed by 5-hydroxyisourate hydrolase: BWI17_15640.
4. 5-Hydroxy-2-oxo-4-ureido-2,5-dihydro-1H-imidazole-5-carboxylate <=> (S)-Allantoin. 5-Hydroxy-2-oxo-4-ureido-2,5-dihydro-1H-imidazole-5-carboxylate <=> (S)-Allantoin + CO2 (R06604, EC 4.1.1.97). Catalysed by 2-oxo-4-hydroxy-4-carboxy-5-ureidoimidazoline decarboxylase: BWI17_15650.
5. (S)-Allantoin <=> Allantoate. (S)-Allantoin + H2O <=> Allantoate (R02425, EC 3.5.2.5). Catalysed by allantoinase: BWI17_15645.
6. Allantoate <=> Urea. Reaction R02422. No gene is listed for this step.

## Reaction sequence 70
1. L-Ornithine <=> L-Glutamate 5-semialdehyde. L-Ornithine + 2-Oxoglutarate <=> L-Glutamate 5-semialdehyde + L-Glutamate (R00667, EC 2.6.1.13). Catalysed by ornithine--oxo-acid transaminase: BWI17_16030.
2. L-Glutamate 5-semialdehyde <=> (S)-1-Pyrroline-5-carboxylate. L-Glutamate 5-semialdehyde <=> (S)-1-Pyrroline-5-carboxylate + H2O (R03314). Non-enzymatic.
3. (S)-1-Pyrroline-5-carboxylate <=> L-Proline. L-Proline + NAD+ <=> (S)-1-Pyrroline-5-carboxylate + NADH + H+ (R01248, EC 1.5.1.2). Catalysed by pyrroline-5-carboxylate reductase: BWI17_04675. Alternatively: Reaction R01251 (BWI17_04675), as in step 4 of reaction sequence 44.
4. L-Proline <=> (S)-1-Pyrroline-5-carboxylate. Reaction R01253 (BWI17_09870), as in step 1 of reaction sequence 49.

## Reaction sequence 71
1. Chorismate <=> Prephenate (R01715, EC 5.4.99.5). Catalysed by chorismate mutase / prephenate dehydratase: BWI17_13650.
2. Prephenate <=> 3-(4-Hydroxyphenyl)pyruvate. Prephenate + NAD+ <=> 3-(4-Hydroxyphenyl)pyruvate + CO2 + NADH + H+ (R01728, EC 1.3.1.12). Catalysed by prephenate dehydrogenase: BWI17_13660.
3. 3-(4-Hydroxyphenyl)pyruvate <=> L-Tyrosine. Reaction R00734 (BWI17_15790, BWI17_08625, BWI17_13655), as in step 1 of reaction sequence 65.

## Reaction sequence 72 (genes listed for only part of it)
1. Pyruvate <=> (R)-2-Methylmalate. Reaction R07399. No gene is listed for this step.
2. (R)-2-Methylmalate <=> 2-Methylmaleate. (R)-2-Methylmalate <=> 2-Methylmaleate + H2O (R03896, EC 4.2.1.35). Catalysed by 3-isopropylmalate/(R)-2-methylmalate dehydratase large subunit: BWI17_16555, BWI17_19175; 3-isopropylmalate/(R)-2-methylmalate dehydratase small subunit: BWI17_16550, BWI17_19125.
3. 2-Methylmaleate <=> D-erythro-3-Methylmalate. 2-Methylmaleate + H2O <=> D-erythro-3-Methylmalate (R03898, EC 4.2.1.35). Catalysed by 3-isopropylmalate/(R)-2-methylmalate dehydratase large subunit: BWI17_16555, BWI17_19175; 3-isopropylmalate/(R)-2-methylmalate dehydratase small subunit: BWI17_16550, BWI17_19125.
4. D-erythro-3-Methylmalate <=> 2-Oxobutanoate. 2-Oxobutanoate + CO2 + NADH + H+ <=> D-erythro-3-Methylmalate + NAD+ (R00994, EC 1.1.1.85). Catalysed by 3-isopropylmalate dehydrogenase: BWI17_19120.

## Reaction sequence 73 (genes listed for only part of it)
1. UDP-glucose <=> UDP-glucuronate. Reaction R00286 (BWI17_13700), as in step 1 of reaction sequence 50.
2. UDP-glucuronate <=> UDP-L-Ara4O. Reaction R07658. No gene is listed for this step.
3. UDP-L-Ara4O <=> UDP-L-Ara4N. Reaction R07659. No gene is listed for this step.
4. UDP-L-Ara4N <=> UDP-L-Ara4FN. Reaction R07660. No gene is listed for this step.
5. UDP-L-Ara4FN <=> Undecaprenyl phosphate alpha-L-Ara4FN. UDP-L-Ara4FN + di-trans,poly-cis-Undecaprenyl phosphate <=> Undecaprenyl phosphate alpha-L-Ara4FN + UDP (R07661, EC 2.4.2.53). Catalysed by undecaprenyl-phosphate 4-deoxy-4-formamido-L-arabinose transferase: BWI17_13790.
6. Undecaprenyl phosphate alpha-L-Ara4FN <=> Undecaprenyl phosphate alpha-L-Ara4N. Undecaprenyl phosphate alpha-L-Ara4FN + H2O <=> Undecaprenyl phosphate alpha-L-Ara4N + Formate (R07662, EC 3.5.1.-). Catalysed by undecaprenyl phosphate-alpha-L-ara4FN deformylase: BWI17_16570.

## Reaction sequence 74 (genes listed for only part of it)
1. 5-(2-Hydroxyethyl)-4-methylthiazole <=> 4-Methyl-5-(2-phosphooxyethyl)thiazole. Reaction R04448. No gene is listed for this step.
2. New starting compound: 4-Amino-5-hydroxymethyl-2-methylpyrimidine <=> 4-Amino-2-methyl-5-(phosphooxymethyl)pyrimidine. ATP + 4-Amino-5-hydroxymethyl-2-methylpyrimidine <=> ADP + 4-Amino-2-methyl-5-(phosphooxymethyl)pyrimidine (R03471, EC 2.7.1.49). Catalysed by hydroxymethylpyrimidine/phosphomethylpyrimidine kinase: BWI17_05105.
3. 4-Amino-2-methyl-5-(phosphooxymethyl)pyrimidine <=> 4-Amino-5-hydroxymethyl-2-methylpyrimidine diphosphate. Reaction R04509 (BWI17_05105), as in step 7 of reaction sequence 64.
4. 4-Amino-5-hydroxymethyl-2-methylpyrimidine diphosphate + 4-Methyl-5-(2-phosphooxyethyl)thiazole <=> Thiamin monophosphate. 4-Amino-5-hydroxymethyl-2-methylpyrimidine diphosphate + 4-Methyl-5-(2-phosphooxyethyl)thiazole <=> Diphosphate + Thiamin monophosphate (R03223, EC 2.5.1.3). Catalysed by thiamine-phosphate pyrophosphorylase: BWI17_05110.

## Reaction sequence 75 (genes listed for only part of it)
1. S,S-Dimethyl-beta-propiothetin <=> 3-(Methylthio)propanoate. Reaction R10333. No gene is listed for this step.
2. 3-(Methylthio)propanoate <=> 3-(Methylthio)propanoyl-CoA. ATP + 3-(Methylthio)propanoate + CoA <=> AMP + Diphosphate + 3-(Methylthio)propanoyl-CoA (R10820, EC 6.2.1.44). Catalysed by 3-(methylthio)propionyl---CoA ligase: BWI17_03210, BWI17_11140, BWI17_17455.
3. 3-(Methylthio)propanoyl-CoA <=> 3-(Methylthio)acryloyl-CoA. 3-(Methylthio)propanoyl-CoA + Acceptor <=> 3-(Methylthio)acryloyl-CoA + Reduced acceptor (R11130, EC 1.3.99.41). Catalysed by 3-(methylsulfanyl)propanoyl-CoA dehydrogenase: BWI17_17330.
4. 3-(Methylthio)acryloyl-CoA <=> Methanethiol + Acetaldehyde. 3-(Methylthio)acryloyl-CoA + 2 H2O <=> Acetaldehyde + Methanethiol + CoA + CO2 (R10936, EC 4.2.1.155). Catalysed by (methylthio)acryloyl-CoA hydratase: BWI17_21020.

## Reaction sequence 76 (genes listed for only part of it)
1. Dimethylallyl diphosphate + Isopentenyl diphosphate <=> Geranyl diphosphate. Dimethylallyl diphosphate + Isopentenyl diphosphate <=> Diphosphate + Geranyl diphosphate (R01658, EC 2.5.1.1). Catalysed by farnesyl diphosphate synthase: BWI17_07745.
2. Geranyl diphosphate + Isopentenyl diphosphate <=> trans,trans-Farnesyl diphosphate. Geranyl diphosphate + Isopentenyl diphosphate <=> Diphosphate + trans,trans-Farnesyl diphosphate (R02003, EC 2.5.1.10). Catalysed by farnesyl diphosphate synthase: BWI17_07745.
3. trans,trans-Farnesyl diphosphate + Isopentenyl diphosphate <=> Geranylgeranyl diphosphate. Reaction R02061. No gene is listed for this step.

## Reaction sequence 77 (genes listed for only part of it)
1. L-Methionine <=> S-Adenosyl-L-methionine. Orthophosphate + Diphosphate + S-Adenosyl-L-methionine <=> ATP + L-Methionine + H2O (R00177, EC 2.5.1.6). Catalysed by S-adenosylmethionine synthetase: BWI17_09135.
2. S-Adenosyl-L-methionine <=> S-Adenosyl-L-homocysteine. Reaction R04858. No gene is listed for this step.
3. S-Adenosyl-L-homocysteine <=> L-Homocysteine. S-Adenosyl-L-homocysteine + H2O <=> Adenosine + L-Homocysteine (R00192, EC 3.13.2.1). Catalysed by adenosylhomocysteinase: BWI17_09150.
4. L-Serine + L-Homocysteine <=> L-Cystathionine. Reaction R01290. No gene is listed for this step.

## Reaction sequence 78 (genes listed for only part of it)
1. L-Arginine <=> Agmatine. Reaction R00566. No gene is listed for this step.
2. Agmatine <=> Putrescine. Reaction R01157. No gene is listed for this step.
3. New starting compound: S-Adenosyl-L-methionine <=> S-Adenosylmethioninamine. S-Adenosyl-L-methionine + H+ <=> S-Adenosylmethioninamine + CO2 (R00178, EC 4.1.1.50). Catalysed by S-adenosylmethionine decarboxylase: BWI17_08335.
4. S-Adenosylmethioninamine + Putrescine <=> Spermidine. S-Adenosylmethioninamine + Putrescine <=> 5'-Methylthioadenosine + Spermidine (R01920, EC 2.5.1.16). Catalysed by spermidine synthase: BWI17_02355, BWI17_08340, BWI17_11490, BWI17_18195, BWI17_19735.

## Reaction sequence 79 (genes listed for only part of it)
1. alpha-D-Glucose <=> alpha-D-Glucose 6-phosphate. Reaction R01786 or R02189. No gene is listed for this step.
2. alpha-D-Glucose 6-phosphate <=> D-Glucose 1-phosphate. D-Glucose 1-phosphate <=> alpha-D-Glucose 6-phosphate (R00959, EC 5.4.2.2). Catalysed by phosphomannomutase / phosphoglucomutase: BWI17_12395.
3. D-Glucose 1-phosphate <=> UDP-glucose. UTP + D-Glucose 1-phosphate <=> Diphosphate + UDP-glucose (R00289, EC 2.7.7.9). Catalysed by UTP--glucose-1-phosphate uridylyltransferase: BWI17_22145.

## Reaction sequence 80 (genes listed for only part of it)
1. Sedoheptulose 7-phosphate <=> D-glycero-alpha-D-manno-Heptose 7-phosphate (R09769, EC 5.3.1.28). Catalysed by D-sedoheptulose 7-phosphate isomerase: BWI17_01600.
2. D-glycero-alpha-D-manno-Heptose 7-phosphate <=> D-glycero-alpha-D-manno-Heptose 1,7-bisphosphate. Reaction R09770. No gene is listed for this step.
3. D-glycero-alpha-D-manno-Heptose 1,7-bisphosphate <=> D-glycero-alpha-D-manno-Heptose 1-phosphate. D-glycero-alpha-D-manno-Heptose 1,7-bisphosphate + H2O <=> D-glycero-alpha-D-manno-Heptose 1-phosphate + Orthophosphate (R09771, EC 3.1.3.83). Catalysed by D-glycero-D-manno-heptose 1,7-bisphosphate phosphatase: BWI17_03180.
4. D-glycero-alpha-D-manno-Heptose 1-phosphate <=> GDP-D-glycero-alpha-D-manno-heptose. Reaction R09772. No gene is listed for this step.

## Further reactions
* (25R)-3alpha,7alpha,12alpha-Trihydroxy-5beta-cholestan-26-oyl-CoA <=> (25S)-3alpha,7alpha,12alpha-Trihydroxy-5beta-cholestan-26-oyl-CoA (R08734, EC 5.1.99.4). Catalysed by alpha-methylacyl-CoA racemase: BWI17_17010.
* (25R)-3alpha,7alpha-Dihydroxy-5beta-cholestanoyl-CoA <=> (25S)-3alpha,7alpha-Dihydroxy-5beta-cholestanoyl-CoA (R08739, EC 5.1.99.4). Catalysed by alpha-methylacyl-CoA racemase: BWI17_17010.
* 3-Hydroxypropionyl-CoA <=> Propenoyl-CoA. 3-Hydroxypropionyl-CoA <=> Propenoyl-CoA + H2O (R03045, EC 4.2.1.17). Catalysed by 3-hydroxyacyl-CoA dehydrogenase / enoyl-CoA hydratase / 3-hydroxybutyryl-CoA epimerase: BWI17_01025.
* Propenoyl-CoA <=> Propanoyl-CoA. Propanoyl-CoA + NADP+ <=> Propenoyl-CoA + NADPH + H+ (R00919, EC 1.3.1.-). Catalysed by acrylyl-CoA reductase (NADPH): BWI17_17485.
* L-erythro-3-Methylmalyl-CoA <=> 2-Methylfumaryl-CoA. L-erythro-3-Methylmalyl-CoA <=> 2-Methylfumaryl-CoA + H2O (R05076, EC 4.2.1.148). Catalysed by 2-methylfumaryl-CoA hydratase: BWI17_17565.
* 3-Methylfumaryl-CoA <=> (3S)-Citramalyl-CoA. 3-Methylfumaryl-CoA + H2O <=> (3S)-Citramalyl-CoA (R09282, EC 4.2.1.153). Catalysed by 3-methylfumaryl-CoA hydratase: BWI17_00520.
* 2-Hydroxymuconate <=> gamma-Oxalocrotonate (R03966, EC 5.3.2.6). Catalysed by 4-oxalocrotonate tautomerase: BWI17_07180, BWI17_07185.
* 2-Hydroxy-5-methyl-cis,cis-muconate <=> 2-Oxo-5-methyl-cis-muconate (R05389, EC 5.3.2.6). Catalysed by 4-oxalocrotonate tautomerase: BWI17_07180, BWI17_07185.
* 3-Oxo-OPC8-CoA <=> OPC6-CoA. OPC6-CoA + Acetyl-CoA <=> CoA + 3-Oxo-OPC8-CoA (R07891, EC 2.3.1.16). Catalysed by acetyl-CoA acyltransferase: BWI17_04635, BWI17_00960.
* 3-Oxo-OPC6-CoA <=> OPC4-CoA. OPC4-CoA + Acetyl-CoA <=> CoA + 3-Oxo-OPC6-CoA (R07895, EC 2.3.1.16). Catalysed by acetyl-CoA acyltransferase: BWI17_04635, BWI17_00960.
* 3-Oxo-OPC4-CoA <=> (+)-7-Isojasmonic acid CoA. (+)-7-Isojasmonic acid CoA + Acetyl-CoA <=> CoA + 3-Oxo-OPC4-CoA (R07899, EC 2.3.1.16). Catalysed by acetyl-CoA acyltransferase: BWI17_04635, BWI17_00960.
* Acetoacetyl-CoA <=> (R)-3-Hydroxybutanoyl-CoA. (R)-3-Hydroxybutanoyl-CoA + NADP+ <=> Acetoacetyl-CoA + NADPH + H+ (R01977, EC 1.1.1.36). Catalysed by acetoacetyl-CoA reductase: BWI17_14120, BWI17_14135.
* 2-Oxoglutarate <=> L-Glutamate. L-Glutamate + NADP+ + H2O <=> 2-Oxoglutarate + Ammonia + NADPH + H+ (R00248, EC 1.4.1.13). Catalysed by glutamate synthase (NADPH) small chain: gltD (BWI17_05690).
* D-Erythrose 4-phosphate + Glycerone phosphate <=> Sedoheptulose 1,7-bisphosphate. Sedoheptulose 1,7-bisphosphate <=> Glycerone phosphate + D-Erythrose 4-phosphate (R01829, EC 4.1.2.13). Catalysed by fructose-bisphosphate aldolase, class II: BWI17_08275.
* 5'-Methylthioadenosine <=> S-Methyl-5-thio-D-ribose 1-phosphate. 5'-Methylthioadenosine + Orthophosphate <=> Adenine + S-Methyl-5-thio-D-ribose 1-phosphate (R01402, EC 2.4.2.28). Catalysed by purine-nucleoside/S-methyl-5'-thioadenosine phosphorylase / adenosine deaminase: BWI17_14105.
* S-Methyl-5-thio-D-ribose 1-phosphate <=> S-Methyl-5-thio-D-ribulose 1-phosphate (R04420, EC 5.3.1.23). Catalysed by methylthioribose-1-phosphate isomerase: BWI17_10245.
* Uroporphyrinogen III <=> Precorrin 2. 2 S-Adenosyl-L-methionine + Uroporphyrinogen III <=> 2 S-Adenosyl-L-homocysteine + Precorrin 2 (R03194, EC 2.1.1.107). Catalysed by uroporphyrin-III C-methyltransferase: BWI17_00015, BWI17_13295; uroporphyrin-III C-methyltransferase: BWI17_05825.
* Sirohydrochlorin <=> Cobalt-sirohydrochlorin. Sirohydrochlorin + Cobalt ion <=> Cobalt-sirohydrochlorin + 2 H+ (R05807, EC 4.99.1.3). Catalysed by sirohydrochlorin cobaltochelatase: BWI17_00410.
* Geranylgeranyl diphosphate <=> Prephytoene diphosphate. 2 Geranylgeranyl diphosphate <=> Diphosphate + Prephytoene diphosphate (R02065, EC 2.5.1.32). Catalysed by 15-cis-phytoene synthase: BWI17_12870.
* Prephytoene diphosphate <=> 15-cis-Phytoene. Prephytoene diphosphate <=> Diphosphate + 15-cis-Phytoene (R04218, EC 2.5.1.32). Catalysed by 15-cis-phytoene synthase: BWI17_12870.
* (5S,6S)-6-Amino-5-hydroxycyclohexa-1,3-diene-1-carboxylate <=> (1R,6S)-6-Amino-5-oxocyclohex-2-ene-1-carboxylate (R09707, EC 5.3.3.17). Catalysed by trans-2,3-dihydro-3-hydroxyanthranilate isomerase: BWI17_05895.
* 5-Oxopentanoate <=> Glutarate. 5-Oxopentanoate + NAD+ + H2O <=> Glutarate + NADH + H+ (R02401, EC 1.2.1.20). Catalysed by succinate-semialdehyde dehydrogenase / glutarate-semialdehyde dehydrogenase: gabD (BWI17_09725), BWI17_10225.
* Glutarate <=> Glutaryl-CoA. Glutarate + Succinyl-CoA <=> Glutaryl-CoA + Succinate (R13035, EC 2.8.3.-). Catalysed by glutaryl-CoA transferase: BWI17_16705.
* Glutaryl-CoA <=> Crotonoyl-CoA. Glutaryl-CoA + Electron-transferring flavoprotein <=> Crotonoyl-CoA + Reduced electron-transferring flavoprotein + CO2 (R02488, EC 1.3.8.6). Catalysed by glutaryl-CoA dehydrogenase: BWI17_16105.
* 1,4-Dihydroxy-2-naphthoyl-CoA <=> 1,4-Dihydroxy-2-naphthoate. 1,4-Dihydroxy-2-naphthoyl-CoA + H2O <=> 1,4-Dihydroxy-2-naphthoate + CoA (R07262, EC 3.1.2.28). Catalysed by 1,4-dihydroxy-2-naphthoyl-CoA hydrolase: BWI17_15155.
* D-Lysine <=> 6-Amino-2-oxohexanoate (R13034). Catalysed by D-lysine oxidase: BWI17_10220.
* D-Glycerate <=> 2-Phospho-D-glycerate. D-Glycerate + ATP <=> 2-Phospho-D-glycerate + ADP (R08572, EC 2.7.1.165). Catalysed by glycerate 2-kinase: BWI17_08960.
* D-Ribulose 1-phosphate <=> Glycerone phosphate. D-Ribulose 1-phosphate <=> Glycerone phosphate + Glycolaldehyde (R12696, EC 4.1.2.17). Catalysed by L-fuculose-phosphate aldolase: BWI17_14080.

The pathway described above: Metabolic pathways - Betaproteobacteria bacterium GR16-43
KEGG pathway beba01100
